One subsystem of AGORA2 Acinetobacter baumannii 53264, a genome-scale metabolic model of Acinetobacter baumannii 53264, version 2.01: 10 reactions and 18 genes.

1. Alanine Racemase, EC 5.1.1.1
   L-alanine <=> D-alanine  (cytosol)
   Genes: 1216295.3.133.peg or 1216295.3.2275.peg

2. D-alanine--D-alanine ligase (EC 6.3.2.4)
   2 D-alanine + ATP => ADP + D-Alanyl-D-alanine + H+ + phosphate  (cytosol)

3. D-Amino acid dehydrogenase, EC 1.4.99.1
   D-alanine + FAD + H2O => FADH2 + Ammonium + Pyruvate  (cytosol)
   Genes: B495_RS0110750 or B495_RS0100670

4. ala-L[c]:3-oxopropanoate aminotransferase, EC 2.6.1.18
   2-methyl-3-oxopropanoate + L-alanine <=> (S)-3-aminoisobutyric acid + Pyruvate  (cytosol)
   Genes: B495_RS0111970

5. Argininosuccinate Lyase, EC 4.3.2.1
   N(omega)-(L-Arginino)succinate <=> L-arginine + Fumarate  (cytosol)
   Genes: 1216295.3.2650_25.peg or 1216295.3.299_26.peg

6. Argininosuccinate Synthase, EC 6.3.4.5
   L-aspartate + ATP + L-citrulline => AMP + N(omega)-(L-Arginino)succinate + H+ + Diphosphate  (cytosol)
   Genes: 1216295.3.1117_23.peg

7. Asparagine Synthase (Glutamine-Hydrolysing), EC 6.3.5.4
   L-aspartate + ATP + L-glutamine + H2O => AMP + L-asparagine + L-glutamate + H+ + Diphosphate  (cytosol)

8. L-Asparagine Amidohydrolase / Cyanoamino Acid Metabolism / Nitrogen Metabolism Ec:3.5.1.1 Ec:3.5.1.38
   L-asparagine + H2O => L-aspartate + Ammonium  (cytosol)
   Genes: 1216295.3.1482_15.peg or 1216295.3.455_16.peg

9. L-aspartase, EC 4.3.1.1
   L-aspartate => Fumarate + Ammonium  (cytosol)
   Genes: B495_RS0109040

10. Aspartate Transaminase, EC 2.6.1.1
   2-Oxoglutarate + L-aspartate <=> L-glutamate + Oxaloacetate  (cytosol)
   Genes: 1216295.3.1432.peg or 1216295.3.1447.peg or 1216295.3.2102.peg or 1216295.3.235.peg or 1216295.3.2391.peg or 1216295.3.3500.peg or 1216295.3.3566.peg

Subsystem: Alanine and aspartate metabolism